Rhodosporidium toruloides-GEM_v1.3.0 (ranaabarghout/kinGEMs): Histidine metabolism
Organism: Rhodotorula toruloides NP11
23 reactions and 16 genes.
The model file names no subsystems; reactions are grouped by the subsystem or pathway that their identifiers have in BiGG, VMH, KEGG or MetaCyc, so a group may be only a fragment of its pathway.

reaction | equation | compartment | EC | gene rule | PMID
r_0172: aldehyde dehydrogenase (3-aminopropanal, NAD) | 3-aminopropanal + H2O + NAD → beta-alanine + 2 H+ + NADH | cytoplasm | 1.2.1.3 | RHTO0S_21e01882g or RHTO_04310 or RHTO_04425 or RHTO_05680 or RHTO_05838 | -
r_0173: aldehyde dehydrogenase (acetaldehyde, NADP) | acetaldehyde + H2O + NADP(+) → acetate + 2 H+ + NADPH | cytoplasm | 1.2.1.4 | RHTO_04310 or RHTO_04425 or RHTO_05838 | -
r_0174: aldehyde dehydrogenase (acetylaldehyde, NAD) | acetaldehyde + H2O + NAD → acetate + 2 H+ + NADH | mitochondrion | 1.2.1.5 | RHTO_02062 or RHTO_04310 or RHTO_04425 or RHTO_05838 | -
r_0175: aldehyde dehydrogenase (acetylaldehyde, NADP) | acetaldehyde + H2O + NADP(+) → acetate + 2 H+ + NADPH | mitochondrion | 1.2.1.5 | RHTO_02062 or RHTO_04310 or RHTO_04425 or RHTO_05838 | -
r_0176: aldehyde dehydrogenase (indole-3-acetaldehyde, NAD) | H2O + indol-3-ylacetaldehyde + NAD → 2 H+ + indole-3-acetate + NADH | mitochondrion | 1.2.1.5 | RHTO_02062 or RHTO_04310 or RHTO_04425 or RHTO_05838 | -
r_0177: aldehyde dehydrogenase (indole-3-acetaldehyde, NADP) | H2O + indol-3-ylacetaldehyde + NADP(+) → 2 H+ + indole-3-acetate + NADPH | cytoplasm | 1.2.1.4 | RHTO_04310 or RHTO_04425 or RHTO_05838 | -
r_0178: aldehyde dehydrogenase (indole-3-acetaldehyde, NADP) | H2O + indol-3-ylacetaldehyde + NADP(+) → 2 H+ + indole-3-acetate + NADPH | mitochondrion | 1.2.1.5 | RHTO_02062 or RHTO_04310 or RHTO_04425 or RHTO_05838 | -
r_0185: aldehyde dehydrogenase (phenylacetaldehyde, NAD) | H2O + NAD + phenylacetaldehyde → 2 H+ + NADH + phenylacetic acid | cytoplasm | 1.2.1.3 | RHTO_04310 or RHTO_04425 or RHTO_05838 | -
r_0201: Aminobutyraldehyde dehydrogenase | 4-aminobutanal + H2O + NAD → gamma-aminobutyrate + 2 H+ + NADH | mitochondrion | 1.2.1.5 | RHTO_02062 or RHTO_04310 or RHTO_04425 or RHTO_05838 | -
r_0225: ATP phosphoribosyltransferase | ATP + PRPP → 5-phosphoribosyl-ATP + diphosphate | cytoplasm | 2.4.2.17 | RHTO_07750 | -
r_0910: phosphoribosyl-ATP pyrophosphatase | 5-phosphoribosyl-ATP + H2O → 1-(5-phosphoribosyl)-5'-AMP + diphosphate + H+ | cytoplasm | 1.1.1.23, 3.5.4.19, 3.6.1.31 | RHTO_00514 | -
r_0909: phosphoribosyl-AMP cyclohydrolase | 1-(5-phosphoribosyl)-5'-AMP + H2O → 1-(5-phospho-D-ribosyl)-5-[(5-phospho-D-ribosylamino)methylideneamino]imidazole-4-carboxamide | cytoplasm | 1.1.1.23, 3.5.4.19, 3.6.1.31 | RHTO_00514 | -
r_0007: 1-(5-phosphoribosyl)-5-[(5-phosphoribosylamino)methylideneamino)imidazole-4-carboxamide isomerase | 1-(5-phospho-D-ribosyl)-5-[(5-phospho-D-ribosylamino)methylideneamino]imidazole-4-carboxamide → 5-[(5-phospho-1-deoxy-D-ribulos-1-ylamino)methylideneamino]-1-(5-phospho-D-ribosyl)imidazole-4-carboxamide | cytoplasm | 5.3.1.16 | RHTO_00551 | -
r_0563: Imidazole-glycerol-3-phosphate synthase | 5-[(5-phospho-1-deoxy-D-ribulos-1-ylamino)methylideneamino]-1-(5-phospho-D-ribosyl)imidazole-4-carboxamide + L-glutamine → AICAR + D-erythro-1-(imidazol-4-yl)glycerol 3-phosphate + H+ + L-glutamate | cytoplasm | 2.4.2.-, 4.1.3.- | RHTO_00280 | -
r_0564: imidazoleglycerol-phosphate dehydratase | D-erythro-1-(imidazol-4-yl)glycerol 3-phosphate → 3-(imidazol-4-yl)-2-oxopropyl dihydrogen phosphate + H2O | cytoplasm | 4.2.1.19 | RHTO_02077 | -
r_0538: histidinol-phosphate transaminase | 3-(imidazol-4-yl)-2-oxopropyl dihydrogen phosphate + L-glutamate → 2-oxoglutarate + L-histidinol phosphate | cytoplasm | 2.6.1.9 | RHTO_06254 | -
r_0537: histidinol-phosphatase | H2O + L-histidinol phosphate → L-histidinol + phosphate | cytoplasm | 3.1.3.15 | RHTO_06924 | -
r_0536: histidinol dehydrogenase | H2O + L-histidinol + 2 NAD → 3 H+ + L-histidine + 2 NADH | cytoplasm | 1.1.1.23, 3.5.4.19, 3.6.1.31 | RHTO_00518 | -
r_0541: hnRNP arginine N-methyltransferase | L-histidine + S-adenosyl-L-methionine → H+ + N(pros)-methyl-L-histidine + S-adenosyl-L-homocysteine | cytoplasm | 2.1.1.- | RHTO_05715 | -
r_2116: acetaldehyde dehydrogenase | acetaldehyde + H2O + NAD → acetate + H+ + NADH | cytoplasm | 1.2.1.3 | RHTO0S_21e01882g or RHTO_02062 or RHTO_04310 or RHTO_04425 or RHTO_05680 or RHTO_05838 | -
r_4042: raffinose invertase | raffinose → D-fructose + melibiose | extracellular | 5.3.1.16 | RHTO_00551 | -
r_4299: Imidazole acetaldehyde:NAD+ oxidoreductase | H2O + NAD + Imidazole-4-acetaldehyde → H+ + NADH + Imidazole-4-acetate | cytoplasm | 1.2.1.3 | RHTO0S_21e01882g | -
r_4312: S-adenosyl-L-methionine:carnosine N-methyltransferase | S-adenosyl-L-methionine + carnosine → H+ + S-adenosyl-L-homocysteine + anserine | cytoplasm | 2.1.1.22 | RHTO_05909 | -

Genes: RHTO_00551, RHTO0S_21e01882g, RHTO_04310, RHTO_04425, RHTO_05680, RHTO_05838, RHTO_02062, RHTO_07750, RHTO_00518, RHTO_06924, RHTO_06254, RHTO_05715, RHTO_00280, RHTO_02077, RHTO_00514, RHTO_05909